Microbial metabolism in diverse environments - Sporomusa silvacetica (part 1 of 2)
KEGG pathway ssid01120
Organism: Sporomusa silvacetica (Prokaryotes > Bacteria > other Bacillota > Sporomusa)
The steps and any description are KEGG's general ones. This genome's genes are matched to them by orthology.
Only part of this genome's gene assignments is listed here.
Class: Pathway map

Reductive acetyl-CoA pathway (Wood-Ljungdahl pathway) (module M00377, complete in this genome)
(1) CO2 <=> CO. CO + H2O + 2 Oxidized ferredoxin <=> CO2 + 2 Reduced ferredoxin + 2 H+ (R07157, EC 1.2.7.4). Catalysed by anaerobic carbon-monoxide dehydrogenase iron sulfur subunit: cooF (SPSIL_054710).
(2) From the substrate of step 1: CO2 <=> Formate. Formate + NADP+ <=> CO2 + NADPH + H+ (R00134, EC 1.17.1.10). Catalysed by formate dehydrogenase (NADP+) alpha subunit: fdhF_1 (SPSIL_019530), napA_4 (SPSIL_050700).
(3) Formate + Tetrahydrofolate <=> 10-Formyltetrahydrofolate. Tetrahydrofolate + Formate + ATP <=> ADP + Orthophosphate + 10-Formyltetrahydrofolate (R00943, EC 6.3.4.3). Catalysed by formate--tetrahydrofolate ligase: fhs_1 (SPSIL_019300), fhs_3 (SPSIL_037030).
(4) 10-Formyltetrahydrofolate <=> 5,10-Methenyltetrahydrofolate. 5,10-Methenyltetrahydrofolate + H2O <=> 10-Formyltetrahydrofolate + H+ (R01655, EC 3.5.4.9). Catalysed by methylenetetrahydrofolate dehydrogenase (NADP+) / methenyltetrahydrofolate cyclohydrolase: folD (SPSIL_019270).
(5) 5,10-Methenyltetrahydrofolate <=> 5,10-Methylenetetrahydrofolate. 5,10-Methylenetetrahydrofolate + NADP+ <=> 5,10-Methenyltetrahydrofolate + NADPH (R01220, EC 1.5.1.5). Catalysed by methylenetetrahydrofolate dehydrogenase (NADP+) / methenyltetrahydrofolate cyclohydrolase: folD.
(6) 5,10-Methylenetetrahydrofolate <=> 5-Methyltetrahydrofolate. Reaction R07168.
(7) CO + 5-Methyltetrahydrofolate <=> Tetrahydrofolate + Acetyl-CoA. 5-Methyltetrahydrofolate + Co(I) corrinoid protein + H+ <=> Methyl-Co(III) corrinoid protein + Tetrahydrofolate (R02289, EC 2.1.1.258). Catalysed by 5-methyltetrahydrofolate corrinoid/iron sulfur protein methyltransferase: acsE_2 (SPSIL_019370), acsE_6 (SPSIL_039940). Then: Acetyl-CoA + Co(I) corrinoid protein + H+ <=> CO + Methyl-Co(III) corrinoid protein + CoA (R08433, EC 2.3.1.169). Catalysed by acetyl-CoA synthase: SPSIL_019320. Alternatively: Tetrahydrofolate + Acetyl-CoA <=> 5-Methyltetrahydrofolate + CoA + CO (R10243, EC 2.1.1.258, 2.3.1.169). Catalysed by acetyl-CoA decarbonylase/synthase, CODH/ACS complex subunit delta: acsD (SPSIL_019360); acetyl-CoA decarbonylase/synthase, CODH/ACS complex subunit gamma: acsC (SPSIL_019330); acetyl-CoA synthase: SPSIL_019320; 5-methyltetrahydrofolate corrinoid/iron sulfur protein methyltransferase: acsE_2, acsE_6.

Pentose phosphate pathway, non-oxidative phase, fructose-6P => ribose-5P (module M00007, complete in this genome)
(1) D-Fructose 6-phosphate + D-Glyceraldehyde 3-phosphate <=> D-Erythrose 4-phosphate + D-Xylulose 5-phosphate (R01067, EC 2.2.1.1). Catalysed by transketolase: aptA_1 (SPSIL_010410), aptB_1 (SPSIL_010420), aptB_2 (SPSIL_041980), aptA_2 (SPSIL_041990).
(2) D-Erythrose 4-phosphate + D-Fructose 6-phosphate <=> Sedoheptulose 7-phosphate + D-Glyceraldehyde 3-phosphate. Sedoheptulose 7-phosphate + D-Glyceraldehyde 3-phosphate <=> D-Erythrose 4-phosphate + D-Fructose 6-phosphate (R08575, EC 2.2.1.2). Catalysed by transaldolase: tal (SPSIL_003250).
(3) Sedoheptulose 7-phosphate + D-Glyceraldehyde 3-phosphate <=> D-Ribose 5-phosphate + D-Xylulose 5-phosphate (R01641, EC 2.2.1.1). Catalysed by transketolase: aptA_1, aptB_1, aptB_2, aptA_2.
(4) D-Xylulose 5-phosphate <=> D-Ribulose 5-phosphate. D-Ribulose 5-phosphate <=> D-Xylulose 5-phosphate (R01529, EC 5.1.3.1). Catalysed by ribulose-phosphate 3-epimerase: rpe (SPSIL_025370).
(5) D-Ribulose 5-phosphate <=> D-Ribose 5-phosphate. D-Ribose 5-phosphate <=> D-Ribulose 5-phosphate (R01056, EC 5.3.1.6). Catalysed by ribose 5-phosphate isomerase B: ywlF (SPSIL_043780).

Galacturonate degradation, bacteria, galacturonate => pyruvate + glyceraldehyde-3P (module M00631, complete in this genome)
(1) D-Galacturonate <=> D-Tagaturonate (R01983, EC 5.3.1.12). Catalysed by glucuronate isomerase: uxaC (SPSIL_018770).
(2) D-Tagaturonate <=> D-Altronate. D-Altronate + NAD+ <=> D-Tagaturonate + NADH + H+ (R02555, EC 1.1.1.58). Catalysed by tagaturonate reductase: uxaB (SPSIL_053120).
(3) D-Altronate <=> 2-Dehydro-3-deoxy-D-gluconate. D-Altronate <=> 2-Dehydro-3-deoxy-D-gluconate + H2O (R01540, EC 4.2.1.7). Catalysed by altronate hydrolase: uxaA_2 (SPSIL_053110); altronate dehydratase small subunit: garD_1 (SPSIL_048940); altronate dehydratase large subunit: uxaA_1 (SPSIL_048930).
(4) 2-Dehydro-3-deoxy-D-gluconate <=> 2-Dehydro-3-deoxy-6-phospho-D-gluconate. ATP + 2-Dehydro-3-deoxy-D-gluconate <=> ADP + 2-Dehydro-3-deoxy-6-phospho-D-gluconate (R01541, EC 2.7.1.45). Catalysed by 2-dehydro-3-deoxygluconokinase: kdgK (SPSIL_051260).
(5) 2-Dehydro-3-deoxy-6-phospho-D-gluconate <=> Pyruvate + D-Glyceraldehyde 3-phosphate. 2-Dehydro-3-deoxy-6-phospho-D-gluconate <=> D-Glyceraldehyde 3-phosphate + Pyruvate (R05605, EC 4.1.2.14). Catalysed by 2-dehydro-3-deoxyphosphogluconate aldolase / (4S)-4-hydroxy-2-oxoglutarate aldolase: kdgA_1 (SPSIL_051270), kdgA_2 (SPSIL_055270).

Phosphate acetyltransferase-acetate kinase pathway, acetyl-CoA => acetate (module M00579, complete in this genome)
(1) Acetyl-CoA <=> Acetyl phosphate. Acetyl-CoA + Orthophosphate <=> CoA + Acetyl phosphate (R00230, EC 2.3.1.8). Catalysed by putative phosphotransacetylase: pduL_1 (SPSIL_025800), pduL_2 (SPSIL_047100), pduL_3 (SPSIL_048450).
(2) Acetyl phosphate <=> Acetate. ATP + Acetate <=> ADP + Acetyl phosphate (R00315, EC 2.7.2.1). Catalysed by acetate kinase: ackA (SPSIL_022070).

Reductive pentose phosphate cycle (Calvin cycle) (module M00165, partly present)
(1) CO2 + D-Ribulose 1,5-bisphosphate <=> 3-Phospho-D-glycerate. Reaction R00024.
(2) 3-Phospho-D-glycerate <=> 3-Phospho-D-glyceroyl phosphate. ATP + 3-Phospho-D-glycerate <=> ADP + 3-Phospho-D-glyceroyl phosphate (R01512, EC 2.7.2.3). Catalysed by phosphoglycerate kinase: pgk (SPSIL_041620).
(3) 3-Phospho-D-glyceroyl phosphate <=> D-Glyceraldehyde 3-phosphate. D-Glyceraldehyde 3-phosphate + Orthophosphate + NAD+ <=> 3-Phospho-D-glyceroyl phosphate + NADH + H+ (R01061, EC 1.2.1.12). Catalysed by glyceraldehyde 3-phosphate dehydrogenase (phosphorylating): gap_1 (SPSIL_041630), gap_2 (SPSIL_046020).
(4) D-Glyceraldehyde 3-phosphate <=> Glycerone phosphate (R01015, EC 5.3.1.1). Catalysed by triosephosphate isomerase (TIM): tpiA (SPSIL_041610).
(5) D-Glyceraldehyde 3-phosphate + Glycerone phosphate <=> D-Fructose 1,6-bisphosphate. D-Fructose 1,6-bisphosphate <=> Glycerone phosphate + D-Glyceraldehyde 3-phosphate (R01068, EC 4.1.2.13). Catalysed by fructose-bisphosphate aldolase, class II: kbaY (SPSIL_027120), fbaA (SPSIL_029870), fba (SPSIL_032170).
(6) D-Fructose 1,6-bisphosphate <=> D-Fructose 6-phosphate. D-Fructose 1,6-bisphosphate + H2O <=> D-Fructose 6-phosphate + Orthophosphate (R00762, EC 3.1.3.11). Catalysed by fructose-1,6-bisphosphatase II: glpX (SPSIL_003260).
(7) D-Fructose 6-phosphate + D-Glyceraldehyde 3-phosphate <=> D-Erythrose 4-phosphate + D-Xylulose 5-phosphate. Reaction R01067 (aptA_1, aptB_1, aptB_2, aptA_2), as in step 1 of module M00007.
(8) D-Erythrose 4-phosphate + Glycerone phosphate <=> Sedoheptulose 1,7-bisphosphate. Sedoheptulose 1,7-bisphosphate <=> Glycerone phosphate + D-Erythrose 4-phosphate (R01829, EC 4.1.2.13). Catalysed by fructose-bisphosphate aldolase, class II: kbaY, fbaA, fba.
(9) From the product of step 7: D-Erythrose 4-phosphate + D-Fructose 6-phosphate <=> Sedoheptulose 7-phosphate + D-Glyceraldehyde 3-phosphate. Reaction R08575 (tal), as in step 2 of module M00007.
(10) From the product of step 8: Sedoheptulose 1,7-bisphosphate <=> Sedoheptulose 7-phosphate. Reaction R01845.
(11) Sedoheptulose 7-phosphate + D-Glyceraldehyde 3-phosphate <=> D-Ribose 5-phosphate + D-Xylulose 5-phosphate. Reaction R01641 (aptA_1, aptB_1, aptB_2, aptA_2), as in step 3 of module M00007.
(12) D-Ribose 5-phosphate <=> D-Ribulose 5-phosphate. Reaction R01056 (ywlF), as in step 5 of module M00007.
(13) From the product of step 11: D-Xylulose 5-phosphate <=> D-Ribulose 5-phosphate. Reaction R01529 (rpe), as in step 4 of module M00007.
(14) D-Ribulose 5-phosphate <=> D-Ribulose 1,5-bisphosphate. Reaction R01523.

Pentose phosphate pathway (Pentose phosphate cycle) (module M00004, partly present)
(1) beta-D-Glucose 6-phosphate <=> D-Glucono-1,5-lactone 6-phosphate. Reaction R02736 or R10907.
(2) D-Glucono-1,5-lactone 6-phosphate <=> 6-Phospho-D-gluconate. Reaction R02035.
(3) 6-Phospho-D-gluconate <=> D-Ribulose 5-phosphate. Reaction R01528 or R10221.
(4) D-Ribulose 5-phosphate <=> D-Xylulose 5-phosphate. Reaction R01529 (rpe), as in step 4 of module M00007.
(5) From the product of step 3: D-Ribulose 5-phosphate <=> D-Ribose 5-phosphate. Reaction R01056 (ywlF), as in step 5 of module M00007.
(6) D-Ribose 5-phosphate + D-Xylulose 5-phosphate <=> Sedoheptulose 7-phosphate + D-Glyceraldehyde 3-phosphate. Reaction R01641 (aptA_1, aptB_1, aptB_2, aptA_2), as in step 3 of module M00007.
(7) Sedoheptulose 7-phosphate + D-Glyceraldehyde 3-phosphate <=> D-Erythrose 4-phosphate + D-Fructose 6-phosphate. Reaction R08575 (tal), as in step 2 of module M00007.
(8) D-Erythrose 4-phosphate + D-Xylulose 5-phosphate <=> D-Fructose 6-phosphate + D-Glyceraldehyde 3-phosphate. Reaction R01067 (aptA_1, aptB_1, aptB_2, aptA_2), as in step 1 of module M00007.
(9) D-Fructose 6-phosphate <=> alpha-D-Glucose 6-phosphate. alpha-D-Glucose 6-phosphate <=> D-Fructose 6-phosphate (R13199, EC 5.3.1.9). Catalysed by glucose-6-phosphate isomerase: pgi (SPSIL_042500).
(10) alpha-D-Glucose 6-phosphate <=> beta-D-Glucose 6-phosphate (R02739, EC 5.3.1.9). Catalysed by glucose-6-phosphate isomerase: pgi.

Dissimilatory nitrate reduction, nitrate => ammonia (module M00530, partly present)
(1) Nitrate => Nitrite. Nitrite + Acceptor + H2O <=> Nitrate + Reduced acceptor (R00798, EC 1.7.99.-). Catalysed by nitrate reductase (cytochrome): napA_1 (SPSIL_006200). Alternatively: 2 Ferrocytochrome + Nitrate <=> 2 Ferricytochrome + Nitrite + H2O (R03071, EC 1.9.6.1). Catalysed by nitrate reductase (cytochrome): napA_1.
(2) Nitrite <=> Ammonia. Ammonia + 2 H2O + 6 Ferricytochrome c <=> Nitrite + 6 Ferrocytochrome c + 6 H+ (R05712, EC 1.7.2.2). Catalysed by nitrite reductase (cytochrome c-552): nrfA (SPSIL_006290); cytochrome c nitrite reductase small subunit: nrfH (SPSIL_006280).

Further reactions
* Acetyl-CoA <=> Malonyl-CoA. ATP + Acetyl-CoA + HCO3- <=> ADP + Orthophosphate + Malonyl-CoA (R00742, EC 6.4.1.2). Catalysed by acetyl-CoA carboxylase, biotin carboxylase subunit: accC_1 (SPSIL_002250), accC_2 (SPSIL_049210); acetyl-CoA carboxylase biotin carboxyl carrier protein: accB (SPSIL_049220).
* 3-Hydroxypropionyl-CoA <=> Propenoyl-CoA. 3-Hydroxypropionyl-CoA <=> Propenoyl-CoA + H2O (R03045, EC 4.2.1.116). Catalysed by 3-hydroxypropionyl-coenzyme A dehydratase: crt_2 (SPSIL_024010).
* (S)-Methylmalonyl-CoA <=> (R)-Methylmalonyl-CoA. (R)-Methylmalonyl-CoA <=> (S)-Methylmalonyl-CoA (R02765, EC 5.1.99.1). Catalysed by methylmalonyl-CoA/ethylmalonyl-CoA epimerase: epi_1 (SPSIL_019720), epi_2 (SPSIL_057090).
* (R)-Methylmalonyl-CoA <=> Succinyl-CoA (R00833, EC 5.4.99.2). Catalysed by methylmalonyl-CoA mutase, N-terminal domain: bhbA_1 (SPSIL_019690), bhbA_3 (SPSIL_057130); methylmalonyl-CoA mutase, C-terminal domain: bhbA_2 (SPSIL_019700), mcm (SPSIL_057110).
* Succinate <=> Fumarate. Quinone + Succinate <=> Hydroquinone + Fumarate (R02164, EC 1.3.5.1). Catalysed by succinate dehydrogenase iron-sulfur subunit: sdhB_2 (SPSIL_048970); succinate dehydrogenase cytochrome b subunit: sdhE_2 (SPSIL_048960); succinate dehydrogenase iron-sulfur subunit: frdB (SPSIL_040960).
* Fumarate <=> (S)-Malate. (S)-Malate <=> Fumarate + H2O (R01082, EC 4.2.1.2). Catalysed by fumarate hydratase subunit alpha: ttdA (SPSIL_016910); fumarate hydratase subunit beta: fumB (SPSIL_016920).
* 4-Hydroxybutyryl-CoA <=> Crotonoyl-CoA. 4-Hydroxybutyryl-CoA <=> Crotonoyl-CoA + H2O (R10782, EC 4.2.1.120). Catalysed by 4-hydroxybutyryl-CoA dehydratase / vinylacetyl-CoA-Delta-isomerase: abfD_1 (SPSIL_005050), abfD_2 (SPSIL_005080).
* Acetoacetyl-CoA <=> Acetyl-CoA. 2 Acetyl-CoA <=> CoA + Acetoacetyl-CoA (R00238, EC 2.3.1.9). Catalysed by acetyl-CoA C-acetyltransferase: thlA_1 (SPSIL_023860), thlA_2 (SPSIL_040790), thlA_3 (SPSIL_052080), thlA_4 (SPSIL_052140).
* 4-Hydroxy-2-oxopentanoate <=> Pyruvate + Acetaldehyde. Acetaldehyde + Pyruvate <=> 4-Hydroxy-2-oxopentanoate (R00750, EC 4.1.3.39). Catalysed by 4-hydroxy 2-oxovalerate aldolase: SPSIL_007190.
* Acetaldehyde <=> Acetyl-CoA. Acetaldehyde + CoA + NAD+ <=> Acetyl-CoA + NADH + H+ (R00228, EC 1.2.1.10). Catalysed by acetaldehyde dehydrogenase (acetylating): adhE_2 (SPSIL_048460); acetaldehyde dehydrogenase: bphJ (SPSIL_007180).
* Acetyl-CoA <=> Pyruvate. 2 Reduced ferredoxin + Acetyl-CoA + CO2 + 2 H+ <=> 2 Oxidized ferredoxin + Pyruvate + CoA (R01196, EC 1.2.7.1, 1.2.7.11). Catalysed by pyruvate ferredoxin oxidoreductase beta subunit: padI (SPSIL_057820); pyruvate ferredoxin oxidoreductase delta subunit: SPSIL_015720, ndhI_4 (SPSIL_049390); 2-oxoglutarate/2-oxoacid ferredoxin oxidoreductase subunit alpha: korA_1 (SPSIL_002960), korA_2 (SPSIL_015830), padG_1 (SPSIL_019170), korA_3 (SPSIL_046390), korA_4 (SPSIL_057210); 2-oxoisovalerate/pyruvate ferredoxin oxidoreductase gamma subunit: padE_2 (SPSIL_057850).
* Pyruvate <=> Phosphoenolpyruvate. ATP + Pyruvate + H2O <=> AMP + Phosphoenolpyruvate + Orthophosphate (R00199, EC 2.7.9.2). Catalysed by pyruvate, water dikinase: ppsA (SPSIL_035300).
* Pyruvate <=> Phosphoenolpyruvate. ATP + Pyruvate + Orthophosphate <=> AMP + Phosphoenolpyruvate + Diphosphate (R00206, EC 2.7.9.1). Catalysed by pyruvate, orthophosphate dikinase: ppdK (SPSIL_015410).
* Pyruvate <=> Oxaloacetate. ATP + Pyruvate + HCO3- <=> ADP + Orthophosphate + Oxaloacetate (R00344, EC 6.4.1.1). Catalysed by pyruvate carboxylase: pycA (SPSIL_015550).
* Succinyl-CoA <=> 2-Oxoglutarate. 2 Reduced ferredoxin + Succinyl-CoA + CO2 + 2 H+ <=> 2 Oxidized ferredoxin + 2-Oxoglutarate + CoA (R01197, EC 1.2.7.11, 1.2.7.3). Catalysed by 2-oxoglutarate/2-oxoacid ferredoxin oxidoreductase subunit alpha: korA_1, korA_2, padG_1, korA_3, korA_4.
* (2S)-Ethylmalonyl-CoA <=> (2R)-Ethylmalonyl-CoA (R09979, EC 5.1.99.1). Catalysed by methylmalonyl-CoA/ethylmalonyl-CoA epimerase: epi_1, epi_2.
* Oxaloacetate + Acetyl-CoA <=> Citrate. Citrate + CoA <=> Acetyl-CoA + H2O + Oxaloacetate (R00351, EC 2.3.3.5). Catalysed by 2-methylcitrate synthase: citZ (SPSIL_006440).
* 2-Oxoglutarate <=> L-Glutamate. L-Glutamate + NADP+ + H2O <=> 2-Oxoglutarate + Ammonia + NADPH + H+ (R00248, EC 1.4.1.4). Catalysed by glutamate dehydrogenase (NADP+): gdh (SPSIL_057030).
* L-Glutamate <=> L-threo-3-Methylaspartate. L-threo-3-Methylaspartate <=> L-Glutamate (R00262, EC 5.4.99.1). Catalysed by methylaspartate mutase sigma subunit: glmS_3 (SPSIL_016790), glmS_4 (SPSIL_056410); methylaspartate mutase epsilon subunit: glmE_1 (SPSIL_016810), glmE_2 (SPSIL_056400).
* 5-Aminopentanoate <=> 5-Oxopentanoate. 5-Aminopentanoate + 2-Oxoglutarate <=> 5-Oxopentanoate + L-Glutamate (R02274, EC 2.6.1.48). Catalysed by 4-aminobutyrate aminotransferase / (S)-3-amino-2-methylpropionate transaminase / 5-aminovalerate transaminase: gabT (SPSIL_055220).
* L-Lysine <=> D-Lysine (R00460, EC 5.1.1.10). Catalysed by amino-acid racemase: ygeA (SPSIL_047910).
* Glycine <=> L-Serine. 5,10-Methylenetetrahydrofolate + Glycine + H2O <=> Tetrahydrofolate + L-Serine (R00945, EC 2.1.2.1). Catalysed by glycine hydroxymethyltransferase: glyA (SPSIL_043760).
* D-Glycerate <=> 2-Phospho-D-glycerate. D-Glycerate + ATP <=> 2-Phospho-D-glycerate + ADP (R08572, EC 2.7.1.165). Catalysed by glycerate 2-kinase: glxK (SPSIL_031240).
* 2-Phospho-D-glycerate <=> Phosphoenolpyruvate. 2-Phospho-D-glycerate <=> Phosphoenolpyruvate + H2O (R00658, EC 4.2.1.11). Catalysed by enolase 1/2/3: eno (SPSIL_041590).
* 4-Methylbenzyl alcohol <=> p-Tolualdehyde. 4-Methylbenzyl alcohol + NAD+ <=> p-Tolualdehyde + NADH + H+ (R05282, EC 1.1.1.90). Catalysed by aryl-alcohol dehydrogenase: xylB_2 (SPSIL_006540), xylB_3 (SPSIL_024670).
* 2-Methylbenzyl alcohol <=> 2-Methylbenzaldehyde. 2-Methylbenzyl alcohol + NAD+ <=> 2-Methylbenzaldehyde + NADH + H+ (R05348, EC 1.1.1.90). Catalysed by aryl-alcohol dehydrogenase: xylB_2, xylB_3.
* 3-Methylbenzyl alcohol <=> 3-Methylbenzaldehyde. 3-Methylbenzyl alcohol + NAD+ <=> 3-Methylbenzaldehyde + NADH + H+ (R05347, EC 1.1.1.90). Catalysed by aryl-alcohol dehydrogenase: xylB_2, xylB_3.
* Phenylacetic acid <=> Phenylacetyl-CoA. ATP + Phenylacetic acid + CoA <=> AMP + Diphosphate + Phenylacetyl-CoA (R02539, EC 6.2.1.30). Catalysed by phenylacetate-CoA ligase: paaK_1 (SPSIL_029680), paaK_2 (SPSIL_053290).
* Coenzyme M 7-mercaptoheptanoylthreonine-phosphate heterodisulfide <=> Coenzyme B + Coenzyme M. Coenzyme B + Coenzyme M + 2 Oxidized ferredoxin <=> Coenzyme M 7-mercaptoheptanoylthreonine-phosphate heterodisulfide + 2 Reduced ferredoxin + 2 H+ (R11931, EC 1.8.7.3). Catalysed by heterodisulfide reductase subunit B2: sdhE_1 (SPSIL_019390).
* Coenzyme M 7-mercaptoheptanoylthreonine-phosphate heterodisulfide <=> Coenzyme B + Coenzyme M. Coenzyme M 7-mercaptoheptanoylthreonine-phosphate heterodisulfide + Dihydromethanophenazine <=> Coenzyme B + Coenzyme M + Methanophenazine (R04540, EC 1.8.98.1). Catalysed by heterodisulfide reductase subunit D: fadF_1 (SPSIL_030490).
* Coenzyme M 7-mercaptoheptanoylthreonine-phosphate heterodisulfide <=> Coenzyme B + Coenzyme M. Coenzyme B + Coenzyme M + 2 Coenzyme F420 + 2 Reduced ferredoxin + 2 H+ <=> Coenzyme M 7-mercaptoheptanoylthreonine-phosphate heterodisulfide + 2 Reduced coenzyme F420 + 2 Oxidized ferredoxin (R11928, EC 1.8.98.4). Catalysed by heterodisulfide reductase subunit B2: sdhE_1.
* Coenzyme M 7-mercaptoheptanoylthreonine-phosphate heterodisulfide <=> Coenzyme B + Coenzyme M. Coenzyme B + Coenzyme M + 2 Reduced ferredoxin + 2 H+ <=> Coenzyme M 7-mercaptoheptanoylthreonine-phosphate heterodisulfide + 2 Oxidized ferredoxin + 2 Hydrogen (R11943, EC 1.8.98.5). Catalysed by heterodisulfide reductase subunit B2: sdhE_1; F420-non-reducing hydrogenase iron-sulfur subunit: SPSIL_019410.
* Coenzyme M 7-mercaptoheptanoylthreonine-phosphate heterodisulfide <=> Coenzyme B + Coenzyme M. Coenzyme B + Coenzyme M + 2 Reduced ferredoxin + 2 CO2 + 2 H+ <=> Coenzyme M 7-mercaptoheptanoylthreonine-phosphate heterodisulfide + 2 Oxidized ferredoxin + 2 Formate (R11944, EC 1.8.98.6). Catalysed by heterodisulfide reductase subunit B2: sdhE_1; F420-non-reducing hydrogenase iron-sulfur subunit: SPSIL_019410.
* Acetyl-CoA <=> 5-Methyl-5,6,7,8-tetrahydromethanopterin. Acetyl-CoA + 5,6,7,8-Tetrahydromethanopterin <=> CoA + 5-Methyl-5,6,7,8-tetrahydromethanopterin + CO (R09096). Catalysed by acetyl-CoA decarbonylase/synthase, CODH/ACS complex subunit delta: acsD; acetyl-CoA decarbonylase/synthase, CODH/ACS complex subunit gamma: acsC.
* Fumarate <=> Succinate. Fumarate + Coenzyme M + Coenzyme B <=> Succinate + Coenzyme M 7-mercaptoheptanoylthreonine-phosphate heterodisulfide (R10660, EC 1.3.4.1). Catalysed by fumarate reductase (CoM/CoB) subunit A: frdA (SPSIL_040970).
* Cadaverine <=> 5-Aminopentanal. Cadaverine + 2-Oxoglutarate <=> 5-Aminopentanal + L-Glutamate (R12214, EC 2.6.1.82). Catalysed by putrescine aminotransferase: patA (SPSIL_024890).
* (2R)-O-Phospho-3-sulfolactate <=> (2R)-3-Sulfolactate. (2R)-O-Phospho-3-sulfolactate + H2O <=> (2R)-3-Sulfolactate + Orthophosphate (R05789, EC 3.1.3.71). Catalysed by 2-phosphosulfolactate phosphatase: comB (SPSIL_026910).
* D-Galactonate <=> 2-Dehydro-3-deoxy-D-galactonate. D-Galactonate <=> 2-Dehydro-3-deoxy-D-galactonate + H2O (R03033, EC 4.2.1.6). Catalysed by galactonate dehydratase: dgoD_3 (SPSIL_055300).
* L-Aspartate <=> 4-Phospho-L-aspartate. ATP + L-Aspartate <=> ADP + 4-Phospho-L-aspartate (R00480, EC 2.7.2.4). Catalysed by aspartate kinase: ask (SPSIL_023700), lysC (SPSIL_032090).
* 4-Phospho-L-aspartate <=> L-Aspartate 4-semialdehyde. L-Aspartate 4-semialdehyde + Orthophosphate + NADP+ <=> 4-Phospho-L-aspartate + NADPH + H+ (R02291, EC 1.2.1.11). Catalysed by aspartate-semialdehyde dehydrogenase: asd (SPSIL_023690).
* Dimethylamine <=> 2-(Methylthio)ethanesulfonate. Dimethylamine + Coenzyme M <=> 2-(Methylthio)ethanesulfonate + Methylamine (R09999, EC 2.1.1.247, 2.1.1.249). Catalysed by dimethylamine corrinoid protein: metH_2 (SPSIL_001550), glmS_2 (SPSIL_010740).
* Trimethylamine <=> 2-(Methylthio)ethanesulfonate. Trimethylamine + Coenzyme M <=> 2-(Methylthio)ethanesulfonate + Dimethylamine (R09124, EC 2.1.1.247, 2.1.1.250). Catalysed by trimethylamine corrinoid protein: metH_1 (SPSIL_001420), metH_3 (SPSIL_001580), metH_4 (SPSIL_001590), metH_15 (SPSIL_045070).
* 3-Oxopropanoate <=> Acetyl-CoA. 3-Oxopropanoate + CoA + NAD+ <=> Acetyl-CoA + CO2 + NADH + H+ (R00705, EC 1.2.1.18, 1.2.1.27). Catalysed by malonate-semialdehyde dehydrogenase (acetylating) / methylmalonate-semialdehyde dehydrogenase: mmsA (SPSIL_029880).
* 3-Oxopropanoate <=> Acetyl-CoA. 3-Oxopropanoate + CoA + NADP+ <=> Acetyl-CoA + CO2 + NADPH + H+ (R00706, EC 1.2.1.18). Catalysed by malonate-semialdehyde dehydrogenase (acetylating) / methylmalonate-semialdehyde dehydrogenase: mmsA.
* D-Fructose 6-phosphate <=> D-Fructose 1,6-bisphosphate. ATP + D-Fructose 6-phosphate <=> ADP + D-Fructose 1,6-bisphosphate (R00756, EC 2.7.1.11). Catalysed by 6-phosphofructokinase 1: pfkA (SPSIL_008450); ATP-dependent phosphofructokinase / diphosphate-dependent phosphofructokinase: pfp_1 (SPSIL_004010), pfp_2 (SPSIL_035420).
* Oxaloacetate <=> Phosphoenolpyruvate. ATP + Oxaloacetate <=> ADP + Phosphoenolpyruvate + CO2 (R00341, EC 4.1.1.49). Catalysed by phosphoenolpyruvate carboxykinase (ATP): pckA (SPSIL_032480).
* Sulfate <=> Adenylyl sulfate. ATP + Sulfate <=> Diphosphate + Adenylyl sulfate (R00529, EC 2.7.7.4). Catalysed by bifunctional enzyme CysN/CysC: cysNC (SPSIL_026270); sulfate adenylyltransferase subunit 1: cysN (SPSIL_035670); sulfate adenylyltransferase subunit 2: cysD_1 (SPSIL_026260), cysD_2 (SPSIL_035680).
* Adenylyl sulfate <=> 3'-Phosphoadenylyl sulfate. ATP + Adenylyl sulfate <=> ADP + 3'-Phosphoadenylyl sulfate (R00509, EC 2.7.1.25). Catalysed by bifunctional enzyme CysN/CysC: cysNC.
* Sulfite <=> Hydrogen sulfide. Hydrogen sulfide + 3 NADP+ + 3 H2O <=> Sulfite + 3 NADPH + 3 H+ (R00858, EC 1.8.1.2). Catalysed by anaerobic sulfite reductase subunit C: asrC (SPSIL_006480); anaerobic sulfite reductase subunit A: asrA (SPSIL_006460); anaerobic sulfite reductase subunit B: asrB (SPSIL_006470).
